One subsystem of agita_genomic (mishakula-group/Dechloromonas_agitata_GSM), a genome-scale metabolic model of an organism or community that the file does not name: 6 reactions and 6 genes.

1. (R)-3-Hydroxytetradecanoly-[acyl-carrier-protein]:UDP-N-acetyl-glucosamine 3-O-(3-hydroxytetradecanoyl)transferase, EC 2.3.1.129
   UDP-N-acetylglucosamine-c0 + (R)-3-Hydroxytetradecanoyl-[acyl-carrier-protein]-c0 -> UDP-3-O-(beta-hydroxymyristoyl)-N-acetylglucosamine-c0 + ACP-c0  (cytosol)
   Genes: NZ_KI912532_1_2838541_2837777

2. UDP-3-O-[(3R)-3-hydroxymyristoyl]-N-acetylglucosamine amidohydrolase, EC 3.5.1.108
   H2O-c0 + UDP-3-O-(beta-hydroxymyristoyl)-N-acetylglucosamine-c0 <-> Acetate-c0 + UDP-3-O-(beta-hydroxymyristoyl)-D-glucosamine-c0  (cytosol)
   Genes: NZ_KI912532_1_1694923_1695825

3. (3R)-3-hydroxymyristoyl-[acyl-carrier protein]:UDP-3-O-[(3R)-3-hydroxymyristoyl]-alpha-D-glucosamine N-acetyltransferase, EC 2.3.1.191
   UDP-3-O-(beta-hydroxymyristoyl)-D-glucosamine-c0 + (R)-3-Hydroxytetradecanoyl-[acyl-carrier-protein]-c0 -> H+-c0 + UDP-2,3-bis(3-hydroxytetradecanoyl)glucosamine-c0 + ACP-c0  (cytosol)
   Genes: NZ_KI912532_1_2840004_2839015

4. UDP-2,3-bis[(3R)-3-hydroxymyristoyl]-alpha-D-glucosamine 2,3-bis[(3R)-3-hydroxymyristoyl]-beta-D-glucosaminyl 1-phosphate phosphohydrolase, EC 3.6.1.54
   H2O-c0 + UDP-2,3-bis(3-hydroxytetradecanoyl)glucosamine-c0 -> 2 H+-c0 + UMP-c0 + Lipid X-c0  (cytosol)
   Genes: NZ_KI912532_1_60719_61399

5. UDP-2,3-bis(3-hydroxytetradecanoyl)glucosamine:2,3-bis-(3-hydroxytetradecanoyl)-alpha-D-glucosaminyl-1-phosphate 2,3-bis(3-hydroxytetradecanoyl)-glucosaminyltransferase, EC 2.4.1.182
   UDP-2,3-bis(3-hydroxytetradecanoyl)glucosamine-c0 + Lipid X-c0 <-> UDP-c0 + Lipid A disaccharide-c0  (cytosol)
   Genes: NZ_KI912532_1_2837760_2836627

6. ATP:2,3,2',3'-tetrakis(3-hydroxytetradecanoyl)-D-glucosaminyl-beta-D-1,6-glucosaminyl-alpha-phosphate 4-O'-phosphotransferase, EC 2.7.1.130
   ATP-c0 + Lipid A disaccharide-c0 -> H+-c0 + ADP-c0 + Lipid IV(A)-c0  (cytosol)
   Genes: NZ_KI912532_1_3552962_3551958

Genes: NZ_KI912532_1_60719_61399, NZ_KI912532_1_1694923_1695825, NZ_KI912532_1_2837760_2836627, NZ_KI912532_1_3552962_3551958, NZ_KI912532_1_2840004_2839015, NZ_KI912532_1_2838541_2837777

Subsystem: lipid IVA biosynthesis (P. putida)